One subsystem of HOT1A3_Genbank_annotations_parsed_by_Pathway_Tools_gapfill_model_SEED_model (wosnat/HOT1A3-model), a genome-scale metabolic model of an organism or community that the file does not name: 20 reactions and 19 genes.
The model file names no subsystems; reactions are grouped by the subsystem or pathway that their identifiers have in BiGG, VMH, KEGG or MetaCyc, so a group may be only a fragment of its pathway.

- H2O + 4-Guanidinobutanamide => NH3 + 4-Guanidinobutanoate in the cytosol_0. 4-Guanidinobutanamide amidohydrolase (EC 3.5.1.4), encoded by ACZ81_RS19175 or ACZ81_RS07900.
- L-Arginine + H+ => CO2 + Agmatine in the cytosol_0. L arginine carboxy lyase agmatine forming (EC 4.1.1.19), encoded by ACZ81_RS18890.
- L-Arginine + Succinyl-CoA => CoA + H+ + N2-Succinyl-L-arginine in the cytosol_0. succinyl-CoA:L-arginine N2-succinyltransferase (EC 2.3.1.109), encoded by ACZ81_RS12165 or ACZ81_RS01900.
- 2 H2O + 2 H+ + N2-Succinyl-L-arginine => CO2 + 2 NH3 + N2-Succinyl-L-ornithine in the cytosol_0. N2-succinyl-L-arginine iminohydrolase (decarboxylating) (EC 2.6.1.69, 3.5.3.23), encoded by ACZ81_RS08435.
- 2-Oxoglutarate + N2-Succinyl-L-ornithine <=> L-Glutamate + N-Succinyl-L-glutamate 5-semialdehyde in the cytosol_0. N2-succinyl-L-ornithine:2-oxoglutarate 5-aminotransferase (EC 2.6.1.13, 2.6.1.81), encoded by ACZ81_RS01905.
- ATP + L-Glutamate => ADP + L-Glutamyl 5-phosphate in the cytosol_0. ATP:L-glutamate 5-phosphotransferase (EC 2.7.2.11), encoded by ACZ81_RS09460 or ACZ81_RS19675.
- NADPH + H+ + L-Glutamyl 5-phosphate => NADP + Phosphate + L-Glutamate5-semialdehyde in the cytosol_0. L glutamate 5 semialdehyde NADP plus 5 oxidoreductase phosphorylating (EC 1.2.1.41), encoded by ACZ81_RS09465.
- L-Glutamate5-semialdehyde => H2O + H+ + 1-Pyrroline-5-carboxylate in the cytosol_0. L-glutamate 5-semialdehyde dehydratase (spontaneous), encoded by unknown gene.
- NAD + L-Proline <=> NADH + 2 H+ + 1-Pyrroline-5-carboxylate in the cytosol_0. L-Proline:NAD+ 5-oxidoreductase (EC 1.5.1.2), encoded by ACZ81_RS14950.
- H2O + NAD + L-Glutamate5-semialdehyde => NADH + L-Glutamate + 2 H+ in the cytosol_0. L-Glutamate 5-semialdehyde:NAD+ oxidoreductase (EC 1.2.1.88, 1.5.1.12), encoded by ACZ81_RS02780.
- Acetyl-CoA + L-Glutamate => CoA + H+ + N-Acetyl-L-glutamate in the cytosol_0. Acetyl-CoA:L-glutamate N-acetyltransferase (EC 2.3.1.1), encoded by ACZ81_RS02035.
- ATP + N-Acetyl-L-glutamate <=> ADP + n-acetylglutamyl-phosphate in the cytosol_0. ATP:N-acetyl-L-glutamate 5-phosphotransferase (EC 2.7.2.8), encoded by ACZ81_RS02055.
- NADPH + H+ + n-acetylglutamyl-phosphate => NADP + Phosphate + 2-Acetamido-5-oxopentanoate in the cytosol_0. N acetyl L glutamate 5 semialdehyde NADP plus 5 oxidoreductase phosphrylating (EC 1.2.1.38), encoded by ACZ81_RS02060.
- H2O + N-Succinyl-L-glutamate <=> L-Glutamate + Succinate in the cytosol_0. N-succinyl-L-glutamate amidohydrolase (EC 3.5.1.96), encoded by ACZ81_RS07435.
- L-Glutamate + L-Glutamate5-semialdehyde => 2-Oxoglutarate + Ornithine in the cytosol_0. L-Ornithine:2-oxo-acid aminotransferase (EC 2.6.1.13), encoded by unknown gene.
- Ornithine + Carbamoylphosphate => Phosphate + H+ + Citrulline in the cytosol_0. Carbamoyl-phosphate:L-ornithine carbamoyltransferase (EC 2.1.3.3), encoded by ACZ81_RS02050.
- Ornithine + H+ => Putrescine + CO2 in the cytosol_0. L ornithine carboxy lyase putrescine forming (EC 4.1.1.17), encoded by unknown gene.
- NADPH + H+ + Putrescine + L-Aspartate4-semialdehyde => NADP + (2S)-2-amino-5-[(3-aminopropyl)amino]pentanoate + H2O in the cytosol_0. carboxyspermidine NADP plus oxidoreductase (EC 1.5.1.-, 1.5.1.43), encoded by unknown gene.
- H+ + (2S)-2-amino-5-[(3-aminopropyl)amino]pentanoate => CO2 + Spermidine in the cytosol_0. carboxyspermidine carboxy-lyase (spermidine-forming) (EC 4.1.1.-, 4.1.1.96), encoded by ACZ81_RS15200.
- H2O + NAD + N-Succinyl-L-glutamate 5-semialdehyde => NADH + 2 H+ + N-Succinyl-L-glutamate in the cytosol_0. N-succinyl-L-glutamate 5-semialdehyde:NAD+ oxidoreductase (EC 1.2.1.-, 1.2.1.71), encoded by ACZ81_RS01895.

Genes: ACZ81_RS01905, ACZ81_RS09460, ACZ81_RS19675, ACZ81_RS02035, ACZ81_RS19175, ACZ81_RS07900, ACZ81_RS18890, ACZ81_RS12165, ACZ81_RS01900, ACZ81_RS02055, ACZ81_RS01895, ACZ81_RS07435, ACZ81_RS08435, ACZ81_RS09465, ACZ81_RS14950, ACZ81_RS02060, ACZ81_RS02780, ACZ81_RS02050, ACZ81_RS15200

Subsystem: Arginine and proline metabolism